One subsystem of task4_part1 (Omid-SH/COBRA-toolbox), a genome-scale metabolic model of an organism or community that the file does not name: 22 reactions.
The model file names no subsystems; reactions are grouped by the subsystem or pathway that their identifiers have in BiGG, VMH, KEGG or MetaCyc, so a group may be only a fragment of its pathway.

- D-Glycerate 2-phosphate <-> H2O + Phosphoenolpyruvate in the cytosol. Enolase (EC 4.2.1.11), no gene assigned.
- ADP C10H12N5O10P2 + H+ + Phosphoenolpyruvate -> ATP C10H12N5O13P3 + Pyruvate in the cytosol. Pyruvate kinase (EC 2.7.1.40), no gene assigned.
- Coenzyme A + Nicotinamide adenine dinucleotide + Pyruvate -> Acetyl-CoA + CO2 + Nicotinamide adenine dinucleotide - reduced in the cytosol. Pyruvate dehydrogenase (EC 1.2.1, 1.2.1.51, 1.2.4.1), no gene assigned.
- ATP C10H12N5O13P3 + H2O + Pyruvate -> AMP C10H12N5O7P + 2 H+ + Phosphoenolpyruvate + Phosphate in the cytosol. Phosphoenolpyruvate synthase (EC 2.7.9.2), no gene assigned.
- D-Glucose 1-phosphate + H2O -> glc-D + Phosphate in the periplasm. Glucose-1-phosphatase (EC 3.1.3.10), no gene assigned.
- D-Glycerate 2-phosphate <-> 3-Phospho-D-glycerate in the cytosol. Phosphoglycerate mutase (EC 5.4.2.1, 5.4.2.11, 5.4.2.12), no gene assigned.
- 3-Phospho-D-glycerate + ATP C10H12N5O13P3 <-> 3-Phospho-D-glyceroyl phosphate + ADP C10H12N5O10P2 in the cytosol. Phosphoglycerate kinase (EC 2.7.2.3), no gene assigned.
- Glyceraldehyde 3-phosphate + Nicotinamide adenine dinucleotide + Phosphate <-> 3-Phospho-D-glyceroyl phosphate + H+ + Nicotinamide adenine dinucleotide - reduced in the cytosol. Glyceraldehyde-3-phosphate dehydrogenase (EC 1.2.1.12, 1.2.1.59), no gene assigned.
- D-Fructose 6-phosphate <-> Dihydroxyacetone + Glyceraldehyde 3-phosphate in the cytosol. Fructose 6-phosphate aldolase (EC 4.1.2), no gene assigned.
- D-Fructose 1,6-bisphosphate <-> Dihydroxyacetone phosphate + Glyceraldehyde 3-phosphate in the cytosol. Fructose-bisphosphate aldolase (EC 4.1.2.13), no gene assigned.
- Dihydroxyacetone phosphate <-> Glyceraldehyde 3-phosphate in the cytosol. Triose-phosphate isomerase (EC 5.3.1.1), no gene assigned.
- D-Fructose 1,6-bisphosphate + H2O -> D-Fructose 6-phosphate + Phosphate in the cytosol. Fructose-bisphosphatase (EC 3.1.3.11), no gene assigned.
- ATP C10H12N5O13P3 + D-Fructose 6-phosphate -> ADP C10H12N5O10P2 + D-Fructose 1,6-bisphosphate + H+ in the cytosol. Phosphofructokinase (EC 2.7.1.11), no gene assigned.
- D-Glucose 6-phosphate <-> D-Fructose 6-phosphate in the cytosol. Glucose-6-phosphate isomerase (EC 5.3.1.9), no gene assigned.
- D-Glucose 6-phosphate + H2O -> glc-D + Phosphate in the cytosol. Glucose-6-phosphate phosphatase (EC 3.1.3.58, 3.1.3.9), no gene assigned.
- ATP C10H12N5O13P3 + glc-D -> ADP C10H12N5O10P2 + D-Glucose 6-phosphate + H+ in the cytosol. Hexokinase (D-glucose:ATP) (EC 2.7.1.1, 2.7.1.2), no gene assigned.
- Glycogen C6H10O5 -> Branching glycogen in the cytosol. 1,4-alpha-glucan branching enzyme (glycogen -> bglycogen) (EC 2.4.1.18), no gene assigned.
- Branching glycogen + Phosphate -> D-Glucose 1-phosphate in the cytosol. Glycogen phosphorylase (EC 2.4.1.1), no gene assigned.
- ATP C10H12N5O13P3 + D-Glucose 1-phosphate + H+ -> ADPglucose C16H23N5O15P2 + Diphosphate in the cytosol. Glucose-1-phosphate adenylyltransferase (EC 2.7.7.27), no gene assigned.
- ADPglucose C16H23N5O15P2 -> ADP C10H12N5O10P2 + Glycogen C6H10O5 + H+ in the cytosol. Glycogen synthase (ADPGlc) (EC 2.4.1.21), no gene assigned.
- Glycogen C6H10O5 + Phosphate -> D-Glucose 1-phosphate in the cytosol. Glycogen phosphorylase, no gene assigned.
- Branching glycogen -> Glycogen C6H10O5 in the cytosol. Glycogen debranching enzyme (bglycogen -> glycogen) (EC 2.4.1.18), no gene assigned.

Subsystem: Glycolysis / Gluconeogenesis